One subsystem of Generated from BioCyc Pathway/Genome Database (djinnome/ecol316435-wgscyc), a genome-scale metabolic model of an organism or community that the file does not name: 7 reactions.
The model file names no subsystems; reactions are grouped by the subsystem or pathway that their identifiers have in BiGG, VMH, KEGG or MetaCyc, so a group may be only a fragment of its pathway.

- L-rhamnose: <-> L-rhamnofuranose: C6H12O5 in the CCO-CYTOSOL. rxn01762, no gene assigned.
- L-rhamnofuranose: C6H12O5 + NAD+: C21H26N7O14P2 -> L-rhamnono-1,4-lactone: C6H10O5 + NADH: C21H27N7O14P2 + H+: H in the CCO-CYTOSOL. L-Rhamnofuranose:NAD+ 1-oxidoreductase, no gene assigned.
- H2O: H2O + L-rhamnono-1,4-lactone: C6H10O5 -> L-rhamnonate: C6H11O6 + H+: H in the CCO-CYTOSOL. L-rhamno-1,4-lactone lactonohydrolase, no gene assigned.
- L-rhamnonate: C6H11O6 -> H2O: H2O + 2-keto-3-deoxy-L-rhamnonate: C6H9O5 in the CCO-CYTOSOL. L-Rhamnonate hydro-lyase, no gene assigned.
- 2-keto-3-deoxy-L-rhamnonate: C6H9O5 -> pyruvate: C3H3O3 + L-lactaldehyde: C3H6O2 in the CCO-CYTOSOL. rxn01619, no gene assigned.
- L-lactaldehyde: C3H6O2 + NADP+: C21H25N7O17P3 + H2O: H2O -> (S)-lactate: C3H5O3 + NADPH: C21H26N7O17P3 + 2 H+: H in the CCO-CYTOSOL. NADP+ L-lactaldehyde dehydrogenase, no gene assigned.
- L-rhamnofuranose: C6H12O5 + NADP+: C21H25N7O17P3 -> L-rhamnono-1,4-lactone: C6H10O5 + NADPH: C21H26N7O17P3 + H+: H in the CCO-CYTOSOL. (NADP+) L-rhamnofuranose 1-dehydrogenase, no gene assigned.

Subsystem: L-rhamnose degradation II